# Fatty Acid Elongation (Saturated) (SMP0393911)

Organism: Escherichia coli 536
Category: Metabolite Pathway / Metabolic

## Summary
The fatty acid elongation pathway shows an elongation cycle of an acyl-ACP chain by adding two carbons. Acetoacetyl-acp is produced from interaction of 3-oxoacyl-acp synthase 3 with malonyl-acp and Acetyl-CoA, and then Acetoacetyl-acp produce a 3-oxoacyl acp spontaneously. 3-oxoacyl acp will undergo the cycles of the elongation. The first step is converting the oxoacyl acp into a (3R) 3-hydroxyacyl(acp) through a 3-oxoacyl[acp] reductase.This second step converts the hydroxyacyl into a trans 2 enoyl acp through a protein complex conformed of a hydroxomyristoyl dehydratase and a hydroxydecanoyl dehydratase. The third step can be reached through two different reactions with a enoyl-acp reductase, involving NADPH or NADH. This leads to the production of a 2,3,4-saturated fatty acyl acp. For the final step the 2,3,4 fatty acyl acp is turned into a oxoacyl acp through a 3-oxoacyl acp synthase protein complex. The products of multiple of the elongation cycle are phospholipids, lipoproteins (saturated fatty acids), lauric and other fatty acid-containing compounds.

## References
PMID 1355089, PMID 9339543, PMID 9278503, PMID 3040739, PMID 3040734, PMID 9205837, PMID 1682920, PMID 1370469, PMID 2660106, PMID 2575489, PMID 1339356, PMID 1314802, PMID 7700236, PMID 1551888, PMID 16738553, PMID 14996818, PMID 1556094, PMID 8905232, PMID 2832401, PMID 1505031, PMID 3277952